Pathway: Nucleotide metabolism - Acidiferrobacter thiooxydans
KEGG pathway aty01232
Organism: Acidiferrobacter thiooxydans (Prokaryotes > Bacteria > other Gammaproteobacteria > Acidiferrobacter)
Derived from the reference map by orthology, which does not show that the pathway is active here.
Only part of this genome's gene assignments is listed here.
Class: Pathway map

[Deoxyribonucleotide biosynthesis, ADP/GDP/CDP/UDP => dATP/dGTP/dCTP/dUTP (module M00053, complete in this genome)]
1) ADP => dADP. dADP + Thioredoxin disulfide + H2O <=> Thioredoxin + ADP (R02017, EC 1.17.4.1). Catalysed by ribonucleoside-diphosphate reductase alpha chain: A9R16_014755; ribonucleoside-diphosphate reductase beta chain: A9R16_014760, A9R16_014805.
2) dADP <=> dATP. ATP + dADP <=> ADP + dATP (R01137, EC 2.7.4.6). Catalysed by nucleoside-diphosphate kinase: ndk (A9R16_005595).
3) New starting compound: GDP => dGDP. dGDP + Thioredoxin disulfide + H2O <=> GDP + Thioredoxin (R02019, EC 1.17.4.1). Catalysed by ribonucleoside-diphosphate reductase alpha chain: A9R16_014755; ribonucleoside-diphosphate reductase beta chain: A9R16_014760, A9R16_014805.
4) dGDP <=> dGTP. ATP + dGDP <=> ADP + dGTP (R01857, EC 2.7.4.6). Catalysed by nucleoside-diphosphate kinase: ndk.
5) New starting compound: CDP => dCDP. dCDP + Thioredoxin disulfide + H2O <=> Thioredoxin + CDP (R02024, EC 1.17.4.1). Catalysed by ribonucleoside-diphosphate reductase alpha chain: A9R16_014755; ribonucleoside-diphosphate reductase beta chain: A9R16_014760, A9R16_014805.
6) dCDP <=> dCTP. ATP + dCDP <=> ADP + dCTP (R02326, EC 2.7.4.6). Catalysed by nucleoside-diphosphate kinase: ndk.
7) New starting compound: UDP <=> dUDP. dUDP + Thioredoxin disulfide + H2O <=> Thioredoxin + UDP (R02018, EC 1.17.4.1). Catalysed by ribonucleoside-diphosphate reductase alpha chain: A9R16_014755; ribonucleoside-diphosphate reductase beta chain: A9R16_014760, A9R16_014805.
8) dUDP <=> dUTP. ATP + dUDP <=> ADP + dUTP (R02331, EC 2.7.4.6). Catalysed by nucleoside-diphosphate kinase: ndk.

[Pyrimidine deoxyribonucleotide biosynthesis, UDP => dTTP (module M00938, complete in this genome)]
1) UDP <=> dUDP. Reaction R02018 (A9R16_014755, A9R16_014760, A9R16_014805), as in step 7 of module M00053.
2) dUDP <=> dUTP. Reaction R02331 (ndk), as in step 8 of module M00053.
3) dUTP => dUMP. dUTP + H2O <=> dUMP + Diphosphate (R02100, EC 3.6.1.23). Catalysed by dUTP diphosphatase: dut (A9R16_012455).
4) dUMP => dTMP. dUMP + 5,10-Methylenetetrahydrofolate <=> Dihydrofolate + dTMP (R02101, EC 2.1.1.45). Catalysed by thymidylate synthase: A9R16_009370.
5) dTMP => dTDP. ATP + dTMP <=> ADP + dTDP (R02094, EC 2.7.4.9). Catalysed by dTMP kinase: tmk (A9R16_008940).
6) dTDP <=> dTTP. ATP + dTDP <=> ADP + dTTP (R02093, EC 2.7.4.6). Catalysed by nucleoside-diphosphate kinase: ndk.

[Guanine ribonucleotide biosynthesis, IMP => GDP,GTP (module M00050, complete in this genome)]
1) IMP => Xanthosine 5'-phosphate. IMP + NAD+ + H2O <=> Xanthosine 5'-phosphate + NADH + H+ (R01130, EC 1.1.1.205). Catalysed by IMP dehydrogenase: guaB (A9R16_005650).
2) Xanthosine 5'-phosphate => GMP. ATP + Xanthosine 5'-phosphate + Ammonia <=> AMP + Diphosphate + GMP (R01230, EC 6.3.5.2). Catalysed by GMP synthase (glutamine-hydrolysing): guaA (A9R16_005655). Alternatively: ATP + Xanthosine 5'-phosphate + L-Glutamine + H2O <=> AMP + Diphosphate + GMP + L-Glutamate (R01231, EC 6.3.5.2). Catalysed by GMP synthase (glutamine-hydrolysing): guaA.
3) GMP <=> GDP. ATP + GMP <=> ADP + GDP (R00332, EC 2.7.4.8). Catalysed by guanylate kinase: gmk (A9R16_014505).
4) GDP <=> GTP. ATP + GDP <=> ADP + GTP (R00330, EC 2.7.4.6). Catalysed by nucleoside-diphosphate kinase: ndk.

[Pyrimidine ribonucleotide biosynthesis, UMP => UDP/UTP,CDP/CTP (module M00052, complete in this genome)]
1) UMP <=> UDP. ATP + UMP <=> ADP + UDP (R00158, EC 2.7.4.22). Catalysed by uridylate kinase: pyrH (A9R16_005950).
2) UDP <=> UTP. ATP + UDP <=> ADP + UTP (R00156, EC 2.7.4.6). Catalysed by nucleoside-diphosphate kinase: ndk.
3) UTP => CTP. ATP + UTP + Ammonia <=> ADP + Orthophosphate + CTP (R00571, EC 6.3.4.2). Catalysed by CTP synthase: A9R16_006025. Alternatively: ATP + UTP + L-Glutamine + H2O <=> ADP + Orthophosphate + CTP + L-Glutamate (R00573, EC 6.3.4.2). Catalysed by CTP synthase: A9R16_006025.
4) CTP <=> CDP. ATP + CDP <=> ADP + CTP (R00570, EC 2.7.4.6). Catalysed by nucleoside-diphosphate kinase: ndk.

[Adenine ribonucleotide biosynthesis, IMP => ADP,ATP (module M00049, complete in this genome)]
1) IMP => N6-(1,2-Dicarboxyethyl)-AMP. GTP + IMP + L-Aspartate <=> GDP + Orthophosphate + N6-(1,2-Dicarboxyethyl)-AMP (R01135, EC 6.3.4.4). Catalysed by adenylosuccinate synthase: A9R16_009125.
2) N6-(1,2-Dicarboxyethyl)-AMP => AMP. N6-(1,2-Dicarboxyethyl)-AMP <=> Fumarate + AMP (R01083, EC 4.3.2.2). Catalysed by adenylosuccinate lyase: purB (A9R16_009590).
3) AMP <=> ADP. ATP + AMP <=> 2 ADP (R00127, EC 2.7.4.3). Catalysed by adenylate kinase: A9R16_000855.
4) ADP <=> ATP. ATP + NDP <=> ADP + Nucleoside triphosphate (R00331, EC 2.7.4.6). Catalysed by nucleoside-diphosphate kinase: ndk.

[Adenine ribonucleotide degradation, AMP => Urate (module M00958, partly present)]
1) AMP => IMP. Reaction R00181.
2) IMP => Inosine. IMP + H2O <=> Inosine + Orthophosphate (R01126, EC 3.1.3.5, 3.1.3.-). Catalysed by 5'/3'-nucleotidase: surE (A9R16_008450); GMP/IMP 5'-nucleotidase: yrfG (A9R16_000205).
3) From the substrate of step 1: AMP => Adenosine. AMP + H2O <=> Adenosine + Orthophosphate (R00183, EC 3.1.3.5). Catalysed by 5'/3'-nucleotidase: surE.
4) Adenosine => Inosine. Adenosine + H2O <=> Inosine + Ammonia (R01560, EC 3.5.4.4). Catalysed by purine-nucleoside/S-methyl-5'-thioadenosine phosphorylase / adenosine deaminase: pgeF (A9R16_009470).
5) Inosine <=> Hypoxanthine. Inosine + Orthophosphate <=> Hypoxanthine + alpha-D-Ribose 1-phosphate (R01863, EC 2.4.2.1). Catalysed by purine-nucleoside/S-methyl-5'-thioadenosine phosphorylase / adenosine deaminase: pgeF.
6) Hypoxanthine => Xanthine. Reaction R01768 or R01769.
7) Xanthine => Urate. Reaction R02103 or R02107.

[Guanine ribonucleotide degradation, GMP => Urate (module M00959, partly present)]
1) GMP => Guanosine. GMP + H2O <=> Guanosine + Orthophosphate (R01227, EC 3.1.3.5, 3.1.3.-). Catalysed by 5'/3'-nucleotidase: surE; GMP/IMP 5'-nucleotidase: yrfG.
2) Guanosine <=> Guanine. Guanosine + Orthophosphate <=> Guanine + alpha-D-Ribose 1-phosphate (R02147, EC 2.4.2.1). Catalysed by purine-nucleoside/S-methyl-5'-thioadenosine phosphorylase / adenosine deaminase: pgeF.
3) Guanine => Xanthine. Guanine + H2O <=> Xanthine + Ammonia (R01676, EC 3.5.4.3). Catalysed by guanine deaminase: A9R16_003740.
4) Xanthine => Urate. Reaction R02103 or R02107.

[Further reactions]
- Adenine => Hypoxanthine. Adenine + H2O <=> Hypoxanthine + Ammonia (R01244, EC 3.5.4.2). Catalysed by adenine deaminase: A9R16_004485.
- Hypoxanthine => IMP. IMP + Diphosphate <=> Hypoxanthine + 5-Phospho-alpha-D-ribose 1-diphosphate (R01132, EC 2.4.2.8). Catalysed by hypoxanthine phosphoribosyltransferase: A9R16_004855.
- dGTP => Deoxyguanosine. dGTP + H2O <=> Deoxyguanosine + Triphosphate (R01856, EC 3.1.5.1). Catalysed by dGTPase: A9R16_008805.
- dGMP => Deoxyguanosine. dGMP + H2O <=> Deoxyguanosine + Orthophosphate (R01968, EC 3.1.3.5, 3.1.3.89). Catalysed by 5'/3'-nucleotidase: surE; 5'-nucleotidase: A9R16_008010.
- Guanine => GMP. GMP + Diphosphate <=> Guanine + 5-Phospho-alpha-D-ribose 1-diphosphate (R01229, EC 2.4.2.8). Catalysed by hypoxanthine phosphoribosyltransferase: A9R16_004855.
- dGMP <=> dGDP. ATP + dGMP <=> ADP + dGDP (R02090, EC 2.7.4.8). Catalysed by guanylate kinase: gmk.
- Uracil => UMP. UMP + Diphosphate <=> Uracil + 5-Phospho-alpha-D-ribose 1-diphosphate (R00966, EC 2.4.2.9). Catalysed by uracil phosphoribosyltransferase: upp (A9R16_003680); pyrimidine operon attenuation protein / uracil phosphoribosyltransferase: pyrR (A9R16_002335).
- UMP => Uridine. UMP + H2O <=> Uridine + Orthophosphate (R00963, EC 3.1.3.5). Catalysed by 5'/3'-nucleotidase: surE.
- Uridine <=> Uracil. Uridine + Orthophosphate <=> Uracil + alpha-D-Ribose 1-phosphate (R01876, EC 2.4.2.3). Catalysed by uridine phosphorylase: udp (A9R16_003710).
- CMP => Cytidine. CMP + H2O <=> Cytidine + Orthophosphate (R00511, EC 3.1.3.5). Catalysed by 5'/3'-nucleotidase: surE.
- CMP <=> CDP. ATP + CMP <=> ADP + CDP (R00512, EC 2.7.4.25). Catalysed by CMP/dCMP kinase: cmk (A9R16_004740).
- Cytidine => Uridine. Cytidine + H2O <=> Uridine + Ammonia (R01878, EC 3.5.4.5). Catalysed by cytidine deaminase: A9R16_003700.
- dUMP => dUDP. ATP + dUMP <=> ADP + dUDP (R02098, EC 2.7.4.9). Catalysed by dTMP kinase: tmk.
- dUMP => Deoxyuridine. dUMP + H2O <=> Deoxyuridine + Orthophosphate (R02102, EC 3.1.3.5, 3.1.3.89). Catalysed by 5'/3'-nucleotidase: surE; 5'-nucleotidase: A9R16_008010.
- dCMP => Deoxycytidine. dCMP + H2O <=> Deoxycytidine + Orthophosphate (R01664, EC 3.1.3.5, 3.1.3.89). Catalysed by 5'/3'-nucleotidase: surE; 5'-nucleotidase: A9R16_008010.
- dCMP <=> dCDP. ATP + dCMP <=> ADP + dCDP (R01665, EC 2.7.4.25). Catalysed by CMP/dCMP kinase: cmk.
- Deoxycytidine => Deoxyuridine. Deoxycytidine + H2O <=> Deoxyuridine + Ammonia (R02485, EC 3.5.4.5). Catalysed by cytidine deaminase: A9R16_003700.
- dCTP => dUTP. dCTP + H2O <=> dUTP + Ammonia (R02325, EC 3.5.4.13). Catalysed by dCTP deaminase: A9R16_012495.
- dTMP => Thymidine. dTMP + H2O <=> Thymidine + Orthophosphate (R01569, EC 3.1.3.5, 3.1.3.89). Catalysed by 5'/3'-nucleotidase: surE; 5'-nucleotidase: A9R16_008010.
- dTTP => dTMP. dTTP + H2O <=> dTMP + Diphosphate (R11323, EC 3.6.1.-). Catalysed by nucleoside triphosphate pyrophosphatase: A9R16_013425.
- Adenosine <=> AMP. ATP + Adenosine <=> ADP + AMP (R00185, EC 2.7.1.20). Catalysed by adenosine kinase: A9R16_014335.
- Adenosine <=> Adenine. Adenosine + Orthophosphate <=> Adenine + alpha-D-Ribose 1-phosphate (R01561, EC 2.4.2.1). Catalysed by purine-nucleoside/S-methyl-5'-thioadenosine phosphorylase / adenosine deaminase: pgeF.
- Xanthine => Xanthosine 5'-phosphate. Xanthosine 5'-phosphate + Diphosphate <=> Xanthine + 5-Phospho-alpha-D-ribose 1-diphosphate (R02142, EC 2.4.2.8). Catalysed by hypoxanthine phosphoribosyltransferase: A9R16_004855.
- Xanthosine 5'-phosphate => Xanthosine. Xanthosine 5'-phosphate + H2O <=> Xanthosine + Orthophosphate (R02719, EC 3.1.3.5). Catalysed by 5'/3'-nucleotidase: surE.
- ATP => dATP. ATP + Formate <=> dATP + CO2 + H2O (R11634, EC 1.1.98.6). Catalysed by ribonucleoside-triphosphate reductase (formate): A9R16_001105.
- GTP => dGTP. GTP + Formate <=> dGTP + CO2 + H2O (R11633, EC 1.1.98.6). Catalysed by ribonucleoside-triphosphate reductase (formate): A9R16_001105.
- UTP => UMP. UTP + H2O <=> UMP + Diphosphate (R00662, EC 3.6.1.-). Catalysed by nucleoside triphosphate pyrophosphatase: A9R16_013425.
- UTP => dUTP. UTP + Formate <=> dUTP + CO2 + H2O (R11635, EC 1.1.98.6). Catalysed by ribonucleoside-triphosphate reductase (formate): A9R16_001105.
- CTP => CMP. CTP + H2O <=> CMP + Diphosphate (R00515, EC 3.6.1.-). Catalysed by nucleoside triphosphate pyrophosphatase: A9R16_013425.
- CTP => dCTP. CTP + Formate <=> dCTP + CO2 + H2O (R11636, EC 1.1.98.6). Catalysed by ribonucleoside-triphosphate reductase (formate): A9R16_001105.
- XTP => Xanthosine 5'-phosphate. XTP + H2O <=> Xanthosine 5'-phosphate + Diphosphate (R02720, EC 3.6.1.66). Catalysed by XTP/dITP diphosphohydrolase: rdgB (A9R16_014530).
- dIDP <=> dITP. ATP + dIDP <=> ADP + dITP (R03530, EC 2.7.4.6). Catalysed by nucleoside-diphosphate kinase: ndk.
- dITP => 2'-Deoxyinosine 5'-phosphate. dITP + H2O <=> 2'-Deoxyinosine 5'-phosphate + Diphosphate (R03531, EC 3.6.1.66). Catalysed by XTP/dITP diphosphohydrolase: rdgB.
- 2'-Deoxyinosine 5'-phosphate => Deoxyinosine. 2'-Deoxyinosine 5'-phosphate + H2O <=> Deoxyinosine + Orthophosphate (R12958, EC 3.1.3.5, 3.1.3.89). Catalysed by 5'/3'-nucleotidase: surE; 5'-nucleotidase: A9R16_008010.
- IDP <=> ITP. ATP + IDP <=> ADP + ITP (R00722, EC 2.7.4.6). Catalysed by nucleoside-diphosphate kinase: ndk.
- dAMP <=> dADP. ATP + dAMP <=> ADP + dADP (R01547, EC 2.7.4.3). Catalysed by adenylate kinase: A9R16_000855.
- dAMP => Deoxyadenosine. dAMP + H2O <=> Deoxyadenosine + Orthophosphate (R02088, EC 3.1.3.5, 3.1.3.89). Catalysed by 5'/3'-nucleotidase: surE; 5'-nucleotidase: A9R16_008010.

[Modules complete in this genome]
- Adenine ribonucleotide biosynthesis, IMP => ADP,ATP (M00049)
- Guanine ribonucleotide biosynthesis, IMP => GDP,GTP (M00050)
- Pyrimidine ribonucleotide biosynthesis, UMP => UDP/UTP,CDP/CTP (M00052)
- Deoxyribonucleotide biosynthesis, ADP/GDP/CDP/UDP => dATP/dGTP/dCTP/dUTP (M00053)
- Pyrimidine deoxyribonucleotide biosynthesis, UDP => dTTP (M00938)
